One subsystem of Path2Models BMID000000140376, a genome-scale metabolic model of Rickettsia rickettsii str. Arizona: 10 reactions and 9 genes.
The model assigns no subsystems; reactions are grouped by the KEGG pathway of their KEGG reaction, so a group may be only a fragment of its pathway. Arrows are two-way because the pipeline did not curate directions.

1. R05146, EC 2.3.1.-
   (KDO)2-(lauroyl)-lipid IVA + holo-[acyl-carrier protein] ⇌ a dodecanoyl-[acp] + (KDO)2-lipid IVA  (intracellular)
   Genes: RPO_06125

2. CMP-3-deoxy-D-manno-oct-2-ulosonate:(KDO)-lipid IVA 3-deoxy-D-manno-oct-2-ulosonate transferase, EC 2.4.99.13
   H(+) + CMP + (KDO)2-lipid IVA ⇌ (KDO)-lipid IVA + CMP-3-deoxy-D-manno-octulosonate  (intracellular)
   Genes: RPO_00685

3. CTP:3-deoxy-D-manno-octulosonate cytidylyltransferase, EC 2.7.7.38
   H(+) + diphosphate(3-) + CMP-3-deoxy-D-manno-octulosonate ⇌ CTP(3-) + 3-deoxy-D-manno-octulosonate  (intracellular)
   Genes: RPO_02965

4. CMP-3-deoxy-D-manno-oct-2-ulosonate:lipid IVA 3-deoxy-D-manno-oct-2-ulosonate transferase, EC 2.4.99.12
   H(+) + (KDO)-lipid IVA + CMP ⇌ lipid IVA(4-) + CMP-3-deoxy-D-manno-octulosonate  (intracellular)
   Genes: RPO_00685

5. ATP:2,3,2',3'-tetrakis(3-hydroxytetradecanoyl)-D-glucosaminyl-beta-D-1,6-glucosaminyl-alpha-phosphate 4-O'-phosphotransferase, EC 2.7.1.130
   H(+) + lipid IVA(4-) + ADP ⇌ lipid A disaccharide + ATP  (intracellular)
   Genes: RPO_06130

6. UDP-2,3-bis(3-hydroxytetradecanoyl)glucosamine:2,3-bis-(3-hydroxytetradecanoyl)-alpha-D-glucosaminyl-1-phosphate 2,3-bis(3-hydroxytetradecanoyl)-glucosaminyltransferase, EC 2.4.1.182
   H(+) + lipid A disaccharide + UDP ⇌ UDP-2,3-bis(3-hydroxytetradecanoyl)-D-glucosamine(2-) + lipid X(2-)  (intracellular)
   Genes: RPO_02480

7. (3R)-3-hydroxymyristoyl-[acyl-carrier protein]:UDP-3-O-[(3R)-3-hydroxymyristoyl]-alpha-D-glucosamine N-acetyltransferase, EC 2.3.1.191
   UDP-2,3-bis(3-hydroxytetradecanoyl)-D-glucosamine(2-) + holo-[acyl-carrier protein] ⇌ (3R)-3-Hydroxytetradecanoyl-[acyl-carrier protein] + UDP-3-O-[(3R)-3-hydroxytetradecanoyl]-D-glucosamine(1-)  (intracellular)
   Genes: RPO_00045

8. (R)-3-Hydroxytetradecanoly-[acyl-carrier-protein]:UDP-N-acetyl-glucosamine 3-O-(3-hydroxytetradecanoyl)transferase, EC 2.3.1.129
   UDP-3-O-[(3R)-3-hydroxytetradecanoyl]-N-acetyl-alpha-D-glucosamine + holo-[acyl-carrier protein] ⇌ (3R)-3-Hydroxytetradecanoyl-[acyl-carrier protein] + UDP-N-acetyl-alpha-D-glucosamine(2-)  (intracellular)
   Genes: RPO_00035

9. UDP-3-O-[(3R)-3-hydroxymyristoyl]-N-acetylglucosamine amidohydrolase, EC 3.5.1.108
   H2O + UDP-3-O-[(3R)-3-hydroxytetradecanoyl]-N-acetyl-alpha-D-glucosamine ⇌ UDP-3-O-[(3R)-3-hydroxytetradecanoyl]-D-glucosamine(1-) + acetate  (intracellular)
   Genes: RPO_01920

10. phosphoenolpyruvate:D-arabinose-5-phosphate C-(1-carboxyvinyl)transferase (phosphate-hydrolysing, 2-carboxy-2-oxoethyl-forming), EC 2.5.1.55, 4.1.2.16
   D-arabinose 5-phosphate + H2O + phosphoenolpyruvate ⇌ 8-phosphonato-3-deoxy-D-manno-oct-2-ulosonate(3-) + phosphate  (intracellular)
   Genes: RPO_00535

Subsystem: Lipopolysaccharide biosynthesis